2702.464 (emmamglass/bacterialvaginosis_interactions): Streptomycin biosynthesis
Organism: Gardnerella vaginalis
3 reactions and 3 genes.
The model file names no subsystems; reactions are grouped by the subsystem or pathway that their identifiers have in BiGG, VMH, KEGG or MetaCyc, so a group may be only a fragment of its pathway.
Gene identifiers with a prefix, such as gva:HMPREF0424_1276, appear to be sequence matches in KEGG and can belong to other species.

1. 1D-myo-inositol-3-phosphate lyase (isomerizing) (rxn38174_c), EC 5.5.1.4
   6-O-phosphonato-alpha-D-glucopyranose => Inositol 3-phosphate  (cytosol)
   Genes: gva:HMPREF0424_1276

2. Myo-Inositol-1(Or 4)-Monophosphatase (rxn28001_c), EC 3.1.3.25
   H2O + Inositol 3-phosphate => Phosphate + L-Inositol  (cytosol)
   Genes: gva:HMPREF0424_0896

3. Hexokinase (rxn34232_c), EC 2.7.1.1, 2.7.1.2
   ATP + D-Glucose <=> ADP + H+ + D-glucose-6-phosphate  (cytosol)
   Genes: gvh:HMPREF9231_0053

Genes: gva:HMPREF0424_1276, gva:HMPREF0424_0896, gvh:HMPREF9231_0053